Cardiolipin Biosynthesis CL(22:6(4Z,7Z,10Z,13Z,16Z,19Z)/18:0/18:0/18:2(9Z,12Z)) (SMP0696151)

Organism: Rattus norvegicus
Category: Metabolite Pathway / Metabolic
Propagated by homology from SMP0239278

Description:
Cardiolipin (CL) is an important component of the inner mitochondrial membrane where it constitutes about 20% of the total lipid composition. It is essential for the optimal function of numerous enzymes that are involved in mitochondrial energy metabolism (Wikipedia). Cardiolipin biosynthesis occurs mainly in the mitochondria, but there also exists an alternative synthesis route for CDP-diacylglycerol that takes place in the endoplasmic reticulum. This second route may supplement this pathway. All membrane-localized enzymes are coloured dark green in the image. First, dihydroxyacetone phosphate (or glycerone phosphate) from glycolysis is used by the cytosolic enzyme glycerol-3-phosphate dehydrogenase [NAD(+)] to synthesize sn-glycerol 3-phosphate. Second, the mitochondrial outer membrane enzyme glycerol-3-phosphate acyltransferase esterifies an acyl-group to the sn-1 position of sn-glycerol 3-phosphate to form 1-acyl-sn-glycerol 3-phosphate (lysophosphatidic acid or LPA). Third, the enzyme 1-acyl-sn-glycerol-3-phosphate acyltransferase converts LPA into phosphatidic acid (PA or 1,2-diacyl-sn-glycerol 3-phosphate) by esterifying an acyl-group to the sn-2 position of the glycerol backbone. PA is then transferred to the inner mitochondrial membrane to continue cardiolipin synthesis. Fourth, magnesium-dependent phosphatidate cytidylyltransferase catalyzes the conversion of PA into CDP-diacylglycerol. Fifth, CDP-diacylglycerol--glycerol-3-phosphate 3-phosphatidyltransferase synthesizes phosphatidylglycerophosphate (PGP). Sixth, phosphatidylglycerophosphatase and protein-tyrosine phosphatase dephosphorylates PGP to form phosphatidylglycerol (PG). Last, cardiolipin synthase catalyzes the synthesis of cardiolipin by transferring a phosphatidyl group from a second CDP-diacylglycerol to PG. It requires a divalent metal cation cofactor.

References:
PMID 15057822, PMID 22673903, PMID 15489334, PMID 15632090